Lactobacillus plantarum strain Lp790 (Tjmoutinho/Lactobacillus): Geraniol degradation
Organism: Lactiplantibacillus plantarum
3 reactions and 1 gene.
The model file names no subsystems; reactions are grouped by the subsystem or pathway that their identifiers have in BiGG, VMH, KEGG or MetaCyc, so a group may be only a fragment of its pathway.

reaction | equation | compartment | EC | gene rule | PMID
rxn07875 | H2O + NAD + Geranial ⇌ NADH + 2 H+ + Geranic acid | cytosol | 1.2.1.-, 1.2.1.86 | 1590_._483_._peg_._496 | -
rxn07876 | H2O + NAD + (R)-(+)-Citronellal ⇌ NADH + 2 H+ + Citronellate | cytosol | 1.2.1.- | 1590_._483_._peg_._496 | -
rxn07885 | H2O + NAD + (S)-(-)-Citronellal ⇌ NADH + 2 H+ + Citronellate | cytosol | 1.2.1.- | 1590_._483_._peg_._496 | -